P3_C3 (Mvgnu/glyclact), a genome-scale metabolic model of an organism or community that the file does not name: subsystems with one or two reactions
The model file names no subsystems; reactions are grouped by the subsystem or pathway that their identifiers have in BiGG, VMH, KEGG or MetaCyc, so a group may be only a fragment of its pathway.

Glycolysis
1. Dehydrogluconokinase (2DHGLCK), EC 2.7.1.13
   2-Dehydro-D-gluconate + ATP + 2 H+ -> 6-Phospho-2-dehydro-D-gluconate + ADP  (cytosol)
   Genes: POJMIMBI_00950
2. Phosphogluconate 2 dehydrogenase (PGLCNDH), EC 1.1.1.43
   6-Phospho-2-dehydro-D-gluconate + NADPH <-> 6-Phospho-D-gluconate + 2 H+ + NADP+  (cytosol)

Ubiquinone and other terpenoid-quinone biosynthesis
1. 2 succinyl 6 hydroxy 2 4 cyclohexadiene 1 carboxylate synthase (2S6HCCi), EC 2.2.1.9, 2.5.1.64, 4.1.1.71, 4.1.3.-, 4.2.99.20
   2-Oxoglutarate + H+ + Isochorismate <-> 2-Succinyl-6-hydroxy-2,4-cyclohexadiene-1-carboxylate + CO2 + Pyruvate  (cytosol)
   Genes: POJMIMBI_00891
2. R05611 (OPP)
   All-trans-Heptaprenyl diphosphate + Isopentenyl diphosphate -> All-trans-Octaprenyl diphosphate + Diphosphate  (cytosol)

PHAs Metabolism
1. 3 Hydroxyacyl ACPCoA Transacylase (3HAACOAT80)
   (R)-3-Hydroxyoctanoyl-[acyl-carrier protein] + CoA <-> Acyl carrier protein + (R)-Hydroxyoctanoyl-CoA  (cytosol)
2. 3R  3 Hydroxyacyl CoANADP oxidoreductase (RHACOAR80), EC 1.1.1.36
   3-Oxooctanoyl-CoA + H+ + NADPH <-> (R)-Hydroxyoctanoyl-CoA + NADP+  (cytosol)

Complex Alcohol Metabolism
1. 3 Methyl 2 oxopentanoate decarboxylase (3MOPDC), EC 4.1.1.72
   (S)-3-Methyl-2-oxopentanoate + H+ -> 2 methylbutyraldehyde + CO2  (cytosol)
   Genes: POJMIMBI_01411

Benzoate degradation
1. 3-oxoadipyl-CoA thiolase (3OXCOAT), EC 2.3.1.16, 2.3.1.174
   CoA + 3-Oxoadipyl-CoA -> Acetyl-CoA + Succinyl-CoA  (cytosol)
2. 4 carboxymuconolactone decarboxylase (CMLDC), EC 4.1.1.44
   4-Carboxymuconolactone + H+ -> 5-Oxo-4,5-dihydrofuran-2-acetate + CO2  (cytosol)
   Genes: POJMIMBI_01103 or POJMIMBI_01234

Transport, ABC system
1. GABA transport via ABC system  periplasm (4ABUTabcpp)
   4-Aminobutanoate [periplasm] + ATP [cytosol] + H2O [cytosol] -> 4-Aminobutanoate [cytosol] + ADP [cytosol] + H+ [cytosol] + Phosphate [cytosol]
   Genes: POJMIMBI_02590
2. Choline sulfate ABC transporter (CHOLSabc)
   ATP [cytosol] + Choline sulfate [periplasm] + H2O [cytosol] -> ADP [cytosol] + Choline sulfate [cytosol] + H+ [cytosol] + Phosphate [cytosol]
   Genes: POJMIMBI_01495

Lipids
1. Acyl CoA dehydrogenase  2 methylbutnoyl CoA (ACOAD20), EC 1.3.99.2
   2 2-Methylbutanoyl-CoA + O2 -> 2 Trans-2-Methylbut-2-enoyl-CoA + 2 H2O  (cytosol)
2. B-ketoacyl synthetase (n-C14:0) (KAS2), EC 2.3.1.41
   Acetyl-CoA + 17 H+ + 6 Malonyl CoA + 12 NADPH -> 6 CO2 + 7 CoA + 5 H2O + 12 NADP+ + Tetradecanoate (n-C14:0)  (cytosol)
   Genes: POJMIMBI_01055

Pyruvate Met
1. Acylphosphatase (2) (ACYP_2), EC 3.6.1.7
   Acetyl phosphate + H2O -> Acetate + H+ + Phosphate  (cytosol)
   Genes: POJMIMBI_01832

Nucleotides
1. Adenylate kinase (d form) (ADKd)
   DAMP + DATP <-> 2 DADP  (cytosol)
2. ADPglucose diphosphatase (ADPGLC), EC 3.6.1.13, 3.6.1.21, 3.6.1.9
   ADPglucose + H2O -> AMP + D-Glucose 1-phosphate + 2 H+  (cytosol)

aminophosphonate metabolism
1. 2 aminoethylphosphonate pyruvate transaminase (AEPPYRTA), EC 2.6.1.37
   2-Aminoethylphosphonate + Pyruvate -> Phosphonoacetaldehyde + L-Alanine + H+  (cytosol)

Coenzymes and prosthetic groups
1. 4 amino 5 hydroxymethyl 2 methylpyrimidine synthetase (AHMMPS_1)
   5-amino-1-(5-phospho-D-ribosyl)imidazole + H2O -> 4-Amino-5-hydroxymethyl-2-methylpyrimidine + Glycolaldehyde + 0.5 O2 + Phosphate  (cytosol)
   Genes: POJMIMBI_00107 or POJMIMBI_02131

IMP Biosynthesis
1. Phosphoribosylaminoimidazole carboxylase (AIRCr), EC 4.1.1.21
   5-amino-1-(5-phospho-D-ribosyl)imidazole + CO2 <-> 5-amino-1-(5-phospho-D-ribosyl)imidazole-4-carboxylate + H+  (cytosol)
   Genes: POJMIMBI_02204 and POJMIMBI_02205

Glycine, serine and threonine metabolism
1. ALAS
   Glycine + H+ + Succinyl-CoA <-> 5-Amino-4-oxopentanoate + CO2 + CoA  (cytosol)

Glycerolipid metabolism
1. Alcohol dehydrogenase  glycerol  NADP (ALCD19y), EC 1.1.1.2, 1.1.1.21, 1.1.1.372, 1.1.1.72
   D-Glyceraldehyde + H+ + NADPH <-> Glycerol + NADP+  (cytosol)
   Genes: POJMIMBI_00423

Other Amino Acid Metabolism
1. Amidase (AMID4), EC 3.5.1.4
   Acetamide + H2O -> Acetate + Ammonium  (cytosol)
   Genes: POJMIMBI_00361

beta-Alanine metabolism
1. B alanine pyruvate aminotransferase (APATr), EC 2.6.1.18
   Beta-Alanine + Pyruvate <-> L-Alanine + Malonate semialdehyde  (cytosol)

Pentose and glucuronate interconversions
1. Arabinose reductase (ARABR), EC 1.1.1.2, 1.1.1.21
   L-Arabinose + H+ + NADPH -> L Arabinitol + NADP+  (cytosol)
   Genes: POJMIMBI_00258

arsenate detoxification II
1. Arsenate reductase (thioredoxin) (ASR2), EC 1.20.4.1, 1.20.4.4
   Arsenate + Reduced thioredoxin + 2 H+ -> Arsenite + H2O + Oxidized thioredoxin  (cytosol)
   Genes: POJMIMBI_00992

Cell Envelope Biosynthesis, Cellulose Metabolism
1. Cellulose synthase  UDP forming (CELLS)
   H2O [cytosol] + 4 UDPglucose [cytosol] -> Cellulose (n=4 repeating units) [periplasm] + 4 H+ [cytosol] + 4 UDP [cytosol]
   Genes: POJMIMBI_02320

Redox Metabolism
1. CMCBTFL
   Carboxymycobactin T (R=8 carbon, final carbon is carboxyl group) [cytosol] + Iron (Fe3+) [extracellular space] -> Iron(III) chelated carboxymycobactin T (R=8 carbon, final carbon is carboxyl group) [cytosol]
   Genes: POJMIMBI_01117
2. CMCBTFU
   Iron(III) chelated carboxymycobactin T (R=8 carbon, final carbon is carboxyl group) -> Carboxymycobactin T (R=8 carbon, final carbon is carboxyl group) + Iron (Fe3+) + H+  (cytosol)
   Genes: POJMIMBI_01117

Alternate Carbon and Nitrogen source, Ectoine Metabolism
1. DABA aminotransferase (DABAAT2)
   L-2,4-Diaminobutanoate + 2-Oxoglutarate + H+ <-> L-Aspartate 4-semialdehyde + L-Glutamate  (cytosol)

One carbon pool by folate
1. Dihydrofolate reductase (NAD+) (DHFR2i), EC 1.5.1.3
   7,8-Dihydrofolate + H+ + NADH -> NAD+ + 5,6,7,8-Tetrahydrofolate  (cytosol)

Folate biosynthesis
1. Dihydroneopterin aldolase (DHNPA_1)
   Dihydroneopterin -> 2 Amino 4 hydroxy 6 hydroxymethyl 7 8 dihydropteridine + Glycolaldehyde  (cytosol)
   Genes: POJMIMBI_01897
2. 5,6,7,8-Tetrahydrofolate:NADP+ oxidoreductase (THFOR2), EC 1.5.1.3
   Folate + 2 H+ + 2 NADPH -> 2 NADP+ + 5,6,7,8-Tetrahydrofolate  (cytosol)

Alternate Carbon and Nitrogen source, D Amino acids Metabolism
1. Methionine racemase (DLMETR)
   L-Methionine <-> D-Methionine  (cytosol)

NAD Metabolism
1. Deamino-NAD+ nucleotidohydrolase (DNADDP), EC 3.6.1.22, 3.6.1.9
   Deamino-NAD+ + H2O -> AMP + 2 H+ + Nicotinate D-ribonucleotide  (cytosol)
   Genes: POJMIMBI_02102

Methionine Salvage
1. Enolase-phosphatase E1 (ENOPH), EC 3.1.3.77
   2,3-diketo-5-methylthio-1-phosphopentane + H2O -> 1,2-Dihydroxy-5-(methylthio)pent-1-en-3-one + Phosphate  (cytosol)

Fatty Acid Degradation
1. Fatty acid  CoA ligase  tetradecanoate (FACOAL140)
   ATP + CoA + Tetradecanoate (n-C14:0) -> AMP + Diphosphate + Tetradecanoyl-CoA (n-C14:0CoA)  (cytosol)
   Genes: POJMIMBI_00714 or POJMIMBI_01049

Energy Production and Conversion
1. FADH2 dehydrogenase (menaquinone 7 as acceptor) (FADH2D)
   FADH2 + Menaquinone 7 -> FAD + Menaquinol 7  (cytosol)
   Genes: POJMIMBI_01982

Phosphate and sulfur
1. FMN dependent monooxygenase  taurine (FDMO4_1)
   Flavin mononucleotide reduced C17H21N4O9P + O2 + Taurine -> Aminoacetaldehyde C2H5NO + FMN C17H19N4O9P + H2O + H+ + Sulfite  (cytosol)
2. Sulfite reductase  NADPH2 (SULR_1), EC 1.8.1.2
   3 H2O + Hydrogen sulfide + 3 NADP+ <-> 5 H+ + 3 NADPH + Sulfite  (cytosol)
   Genes: POJMIMBI_01834

Photosynthesis
1. Ferredoxin---NADP+ reductase (FNOR), EC 1.18.1.2
   2 Reduced ferredoxin + H+ + NADP+ <-> 2 Oxidized ferredoxin + NADPH  (cytosol)
   Genes: POJMIMBI_01834

Central Metabolism
1. Fumarate reductase / succinate dehydrogenase (irreversible) (periplasmic, membrane potential dissipating) (FRD2rpp)
   2 H+ [periplasm] + Menaquinone 8 [cytosol] + Succinate [cytosol] -> Fumarate [cytosol] + 2 H+ [cytosol] + Menaquinol 8 [cytosol]
   Genes: POJMIMBI_00268
2. Inositol 2-dehydrogenase (INS2D), EC 1.1.1.18
   Myo-Inositol + NAD+ -> 2-Inosose + H+ + NADH  (cytosol)
   Genes: POJMIMBI_00262

Galactose metabolism
1. Aldose 1-epimerase (galactose) (GALM2), EC 5.1.3.3
   Beta D-Galactose -> D-Galactose  (cytosol)
   Genes: POJMIMBI_01295 or POJMIMBI_02200
2. Galactose 1 phosphate uridylyltransferase (GALT), EC 2.7.7.10, 2.7.7.64
   Alpha-D-Galactose 1-phosphate + H+ + UTP <-> Diphosphate + UDPgalactose  (cytosol)
   Genes: POJMIMBI_00791 or POJMIMBI_01228

Putative Transporters
1. 4-aminobutyrate/glutamate antiport (GLUABUTt7)
   4-Aminobutanoate [cytosol] + L-Glutamate [extracellular space] <-> 4-Aminobutanoate [extracellular space] + L-Glutamate [cytosol]
   Genes: POJMIMBI_01393

Glyoxylate Metabolism
1. Glycerate kinase (GLYCK), EC 2.7.1.31
   ATP + (R)-Glycerate -> 3-Phospho-D-glycerate + ADP + H+  (cytosol)
   Genes: POJMIMBI_02524
2. Glycolate dehydrogenase (NAD) (GLYCLTDx), EC 1.1.1.26, 1.1.1.29, 1.1.1.79
   Glyoxylate + H+ + NADH -> Glycolate + NAD+  (cytosol)
   Genes: POJMIMBI_01137

Calvin cycle/Pentose phosphate pathway
1. Glyoxalase I; Ni-dependent (GLYOX_1), EC 4.4.1.5
   (R)-S-Lactoylglutathione <-> Reduced glutathione + Methylglyoxal  (cytosol)
2. Phosphoketolase (fructose-6-phosphate utilizing) (PKETF)
   D-Fructose 6-phosphate + Phosphate -> Acetyl phosphate + D-Erythrose 4-phosphate + H2O  (cytosol)
   Genes: POJMIMBI_02195

Glutathione metabolism
1. Glutathione peridoxase (GTHPi), EC 1.11.1.9
   2 Reduced glutathione + Hydrogen peroxide -> Oxidized glutathione + 2 H2O  (cytosol)
   Genes: POJMIMBI_02334

Cholesterol metabolism
1. Hydroxymethylglutaryl CoA synthase (HMGCOAS), EC 2.3.3.10
   Acetoacetyl-CoA + Acetyl-CoA + H2O -> CoA + H+ + Hydroxymethylglutaryl CoA  (cytosol)
   Genes: POJMIMBI_01066

Sulfite metabolism
1. 3-Mercaptopyruvate:Cyanide Sulfurtransferase (HMR_6515)
   Mercaptopyruvate + Sulfite -> Pyruvate + Thiosulfate  (cytosol)

Fatty acid elongation
1. B-ketoacyl synthetase (palmitate, n-C16:0) (KAS8), EC 2.3.1.41, 2.3.1.85
   Acetyl-CoA + 20 H+ + 7 Malonyl CoA + 14 NADPH -> 7 CO2 + 8 CoA + 6 H2O + Hexadecanoate (n-C16:0) + 14 NADP+  (cytosol)
   Genes: POJMIMBI_01055

Terpenoid backbone biosynthesis
1. MECDPDH4E
   2-C-methyl-D-erythritol 2,4-cyclodiphosphate + Reduced ferredoxin + H+ <-> Oxidized ferredoxin + 1-hydroxy-2-methyl-2-(E)-butenyl 4-diphosphate + H2O  (cytosol)

Cofactor and Prosthetic Group Biosynthesis, Terpenoid backbone biosynthesis
1. 2-C-methyl-D-erythritol 4-phosphate cytidylyltransferase (MEPCT_1)
   2-C-methyl-D-erythritol 4-phosphate + CTP + H+ -> 4-(cytidine 5'-diphospho)-2-C-methyl-D-erythritol + Diphosphate  (cytosol)

Mannitol Metabolism
1. Mannitol dehydrogenase (fructose) (MNLDH2), EC 1.1.1.11, 1.1.1.67
   D-Mannitol + NAD+ -> D-Fructose + H+ + NADH  (cytosol)
   Genes: POJMIMBI_01038
2. Mannitol dehydrogenase (MNLDHr), EC 1.1.1.255
   D-Mannitol + NAD+ <-> H+ + D-Mannose + NADH  (cytosol)
   Genes: POJMIMBI_01038

Nicotinate and nicotinamide metabolism
1. NAPRTase (rev) (NAPRT), EC 2.4.2.11
   H+ + Nicotinate + 5-Phospho-alpha-D-ribose 1-diphosphate <-> Nicotinate D-ribonucleotide + Diphosphate  (cytosol)
   Genes: POJMIMBI_02119

Other
1. Ammomnium proton dissociation (NH3c)
   H+ + Ammonia <-> Ammonium  (cytosol)
   Genes: none (spontaneous)

NO3 transport
1. Nitrate transport, extracellular (NO3t)
   Nitrate [extracellular space] <-> Nitrate [cytosol]

Biomass and maintenance functions
1. Nucleoside-triphosphatase (ATP) (NTP1), EC 3.6.1.15, 3.6.1.3, 3.6.1.5, 3.6.1.8, 3.6.3.1, 3.6.3.10, 3.6.3.11, 3.6.3.12, 3.6.3.14, 3.6.3.15, 3.6.3.16, 3.6.3.17, 3.6.3.18, 3.6.3.19, 3.6.3.2, 3.6.3.20, 3.6.3.21, 3.6.3.22, 3.6.3.23, 3.6.3.24, 3.6.3.25, 3.6.3.26, 3.6.3.27, 3.6.3.28, 3.6.3.29, 3.6.3.3, 3.6.3.30, 3.6.3.31, 3.6.3.32, 3.6.3.33, 3.6.3.34, 3.6.3.35, 3.6.3.36, 3.6.3.37, 3.6.3.38, 3.6.3.39, 3.6.3.4, 3.6.3.40, 3.6.3.41, 3.6.3.42, 3.6.3.43, 3.6.3.44, 3.6.3.46, 3.6.3.47, 3.6.3.48, 3.6.3.49, 3.6.3.5, 3.6.3.50, 3.6.3.51, 3.6.3.52, 3.6.3.53, 3.6.3.54, 3.6.3.6, 3.6.3.7, 3.6.3.8, 3.6.3.9, 3.6.4.1, 3.6.4.10, 3.6.4.11, 3.6.4.12, 3.6.4.13, 3.6.4.2, 3.6.4.3, 3.6.4.4, 3.6.4.5, 3.6.4.6, 3.6.4.7, 3.6.4.8, 3.6.4.9
   ATP + H2O -> ADP + H+ + Phosphate  (cytosol)
   Genes: POJMIMBI_01506
2. ATP maintenance requirement (ATPM), EC 3.6.1.15, 3.6.1.3, 3.6.1.5
   ATP + H2O -> ADP + H+ + Phosphate  (cytosol)

TCA cycle
1. Pyruvate carboxylase (PC), EC 6.4.1.1
   ATP + Bicarbonate + Pyruvate -> ADP + H+ + Oxaloacetate + Phosphate  (cytosol)
   Genes: POJMIMBI_02287
2. Pyruvate dehydrogenase (dihydrolipoamide dehydrogenase) reversible (PDHcr), EC 1.8.1.4
   Dihydrolipoamide + NAD+ -> H+ + Lipoamide + NADH  (cytosol)
   Genes: POJMIMBI_00268 or POJMIMBI_01987

Aromatic Compounds Degradation, Homogentisate pathway
1. L Phenylalanine tetrahydrobiopterinoxygen oxidoreductase  Tetrahydromonapterin (PHETHPTOX3)
   O2 + L-Phenylalanine + Tetrahydromonapterin -> Dihydromonapterin + H2O + L-Tyrosine  (cytosol)

Phosphonate and phosphate metabolism
1. PHHL2
   Phosphonoacetaldehyde + H2O + H+ + NAD+ -> NADH + Phosphonoacetate  (cytosol)
2. PHHL
   H2O + Phosphonoacetate <-> Acetate + 3 H+ + Phosphate  (cytosol)
   Genes: POJMIMBI_02273

Anaplerotic Reactions
1. Inorganic diphosphatase (PPA), EC 3.6.1.1
   H2O + Diphosphate -> H+ + 2 Phosphate  (cytosol)
   Genes: POJMIMBI_00746 or POJMIMBI_00888

Inorganic polyphosphates metabolism
1. Polyphosphate utilization  GDP dependent (PPK50_B)
   47 GDP + Polyphosphate 50 -> 47 GTP + Inorganic triphosphate  (cytosol)
2. Polyphosphate kinase  PolyP synthesis (PPK50r)
   47 ATP + Inorganic triphosphate <-> 47 ADP + Polyphosphate 50  (cytosol)

Vitamins and Cofactor Biosynthesis
1. Phosphopantothenate-cysteine ligase (PPNCL), EC 6.3.2.5
   D-4'-Phosphopantothenate + CTP + L-Cysteine -> N-((R)-4-Phosphopantothenoyl)-L-cysteine + CDP + H+ + Phosphate  (cytosol)
   Genes: POJMIMBI_01781 or POJMIMBI_01782

CoA Biosynthesis
1. 4'-Phosphopantothenate:L-cysteine ligase (PPNCL3), EC 6.3.2.5
   D-4'-Phosphopantothenate + ATP + L-Cysteine -> N-((R)-4-Phosphopantothenoyl)-L-cysteine + AMP + H+ + Diphosphate  (cytosol)
   Genes: POJMIMBI_01782

Purine metabolism (De novo)
1. Phosphoribosylamine---glycine ligase (PPRGL), EC 6.3.4.13
   ATP + Glycine + 5-Phospho-beta-D-ribosylamine <-> ADP + N1-(5-Phospho-D-ribosyl)glycinamide + H+ + Phosphate  (cytosol)

Aromatic Compounds Degradation, Phenylacetyl CoA Catabolom
1. Phenylpyruvate decarboxylase (PPYRDC), EC 4.1.1.-, 4.1.1.43
   H+ + Phenylpyruvate -> CO2 + Phenylacetaldehyde  (cytosol)
   Genes: POJMIMBI_01284 or POJMIMBI_01411

Translation
1. Pseudouridylate synthase (PSUDS)
   Alpha-D-Ribose 5-phosphate + Uracil -> H2O + Pseudouridine 5 phosphate  (cytosol)

Raffinose Metabolism
1. Raffinose hydrolyzing enzyme (RAFH), EC 3.2.1.26
   H2O + Raffinose -> D-Fructose + Melibiose  (cytosol)
   Genes: POJMIMBI_02322

Phenylalanine, tyrosine and tryptophan biosynthesis
1. SKDH_1
   3-Dehydroshikimate + H+ + NADH -> NAD+ + Shikimate  (cytosol)

ROS Detoxification
1. Superoxide dismutase (SPODM), EC 1.15.1.1
   2 H+ + 2 Superoxide anion -> Hydrogen peroxide + O2  (cytosol)
   Genes: POJMIMBI_00071

Oxidoreduction of electron transfer metabolites
1. Succinyl-coA reductase (NADPH) (SSCOARy), EC 1.2.1.76
   H+ + NADPH + Succinyl-CoA <-> CoA + NADP+ + Succinic semialdehyde  (cytosol)

Tryptophan metabolism
1. Tryptophan transaminase (TRPTA), EC 2.6.1.27
   2-Oxoglutarate + L-Tryptophan <-> L-Glutamate + Indolepyruvate  (cytosol)
   Genes: POJMIMBI_00502 or POJMIMBI_01044

Aminosugar metabolism
1. UDP-N-acetyl-D-glucosamine 2-epimerase (Hydrolysis) (UAG2EMA), EC 3.2.1.183, 5.1.3.14, 5.1.3.7
   H2O + UDP-N-acetyl-D-glucosamine <-> N-Acetyl-D-mannosamine + H+ + UDP  (cytosol)
   Genes: POJMIMBI_01365

Channel-type facilitator
1. Cation Diffusion Facilitator (Cdf) Tcdb:2.A.4.2.3 (r2465_1)
   Zinc [extracellular space] -> Zinc [cytosol]
   Genes: POJMIMBI_00192 or POJMIMBI_00963 or POJMIMBI_01872